Leptolyngbya_sp.O-77 (paromita98/RECONSTRUCTION-OF-GENOME-SCALE-METABOLIC-MODEL): 4-aminobutanoate degradation III
Organism: an organism or community that the file does not name
4 reactions and 5 genes.

1. Succinate-semialdehyde:NAD+ oxidoreductase, EC 1.2.1.16
   H2O + NAD + 4-Oxobutanoate → 2 H+ + NADH + Succinate  (cytosol)
   Genes: NZ_AP017367_1_1610147_1608759 or NZ_AP017367_1_3377036_3378457 or NZ_AP017367_1_834829_833447

2. Succinate-semialdehyde:NADP+ oxidoreductase, EC 1.2.1.16
   H2O + NADP + 4-Oxobutanoate → 2 H+ + NADPH + Succinate  (cytosol)
   Genes: NZ_AP017367_1_1610147_1608759 or NZ_AP017367_1_3377048_3378463 or NZ_AP017367_1_3406301_3404772 or NZ_AP017367_1_834829_833447

3. 4-hydroxybutanoate:NADP+ oxidoreductase, EC 1.2.1.16
   H+ + NADPH + 4-Oxobutanoate → NADP + 4-Hydroxybutanoate  (cytosol)
   Genes: NZ_AP017367_1_1610147_1608759 or NZ_AP017367_1_834829_833447

4. 4-Hydroxybutanoate:NAD+ oxidoreductase, EC 1.2.1.16
   H+ + NADH + 4-Oxobutanoate ⇌ NAD + 4-Hydroxybutanoate  (cytosol)
   Genes: NZ_AP017367_1_1610147_1608759 or NZ_AP017367_1_834829_833447

Genes: NZ_AP017367_1_1610147_1608759, NZ_AP017367_1_3377036_3378457, NZ_AP017367_1_834829_833447, NZ_AP017367_1_3377048_3378463, NZ_AP017367_1_3406301_3404772